modelSCE_Hemoglobin (edkerk/pcSecYeastSpecies): Reactions with no subsystem (part 108 of 121)
Organism: Saccharomyces cerevisiae S288C
21256 reactions and 874 genes.

19959. r_YBR170C_peptide_translation
   2326 H2O + 1163 ATP + 1163 GTP + 25 Ala-tRNA(Ala) + 22 Arg-tRNA(Arg) + 30 Asn-tRNA(Asn) + 34 Asp-tRNA(Asp) + 10 Cys-tRNA(Cys) + 27 Gln-tRNA(Gln) + 47 Glu-tRNA(Glu) + 39 Gly-tRNA(Gly) + 18 His-tRNA(His) + 36 Ile-tRNA(Ile) + 48 Leu-tRNA(Leu) + 40 Lys-tRNA(Lys) + 17 Met-tRNA(Met) + 25 Phe-tRNA(Phe) + 24 Pro-tRNA(Pro) + 52 Ser-tRNA(Ser) + 25 Thr-tRNA(Thr) + 7 Trp-tRNA(Trp) + 22 Tyr-tRNA(Tyr) + 33 Val-tRNA(Val) -> 2326 H+ + 2326 phosphate + 1163 ADP + 1163 GDP + 25 tRNA(Ala) + 22 tRNA(Arg) + 30 tRNA(Asn) + 34 tRNA(Asp) + 10 tRNA(Cys) + 27 tRNA(Gln) + 47 tRNA(Glu) + 39 tRNA(Gly) + 18 tRNA(His) + 36 tRNA(Ile) + 48 tRNA(Leu) + 40 tRNA(Lys) + 17 tRNA(Met) + 25 tRNA(Phe) + 24 tRNA(Pro) + 52 tRNA(Ser) + 25 tRNA(Thr) + 7 tRNA(Trp) + 22 tRNA(Tyr) + 33 tRNA(Val) + YBR170C_peptide  (cytoplasm)

19960. r_YBR171W_peptide_translation
   830 H2O + 415 ATP + 415 GTP + 9 Ala-tRNA(Ala) + 10 Arg-tRNA(Arg) + 12 Asn-tRNA(Asn) + 6 Asp-tRNA(Asp) + 3 Cys-tRNA(Cys) + 9 Gln-tRNA(Gln) + 25 Glu-tRNA(Glu) + 6 Gly-tRNA(Gly) + 2 His-tRNA(His) + 15 Ile-tRNA(Ile) + 21 Leu-tRNA(Leu) + 21 Lys-tRNA(Lys) + 5 Met-tRNA(Met) + 12 Phe-tRNA(Phe) + 5 Pro-tRNA(Pro) + 15 Ser-tRNA(Ser) + 7 Thr-tRNA(Thr) + 3 Trp-tRNA(Trp) + 7 Tyr-tRNA(Tyr) + 14 Val-tRNA(Val) -> 830 H+ + 830 phosphate + 415 ADP + 415 GDP + 9 tRNA(Ala) + 10 tRNA(Arg) + 12 tRNA(Asn) + 6 tRNA(Asp) + 3 tRNA(Cys) + 9 tRNA(Gln) + 25 tRNA(Glu) + 6 tRNA(Gly) + 2 tRNA(His) + 15 tRNA(Ile) + 21 tRNA(Leu) + 21 tRNA(Lys) + 5 tRNA(Met) + 12 tRNA(Phe) + 5 tRNA(Pro) + 15 tRNA(Ser) + 7 tRNA(Thr) + 3 tRNA(Trp) + 7 tRNA(Tyr) + 14 tRNA(Val) + YBR171W_peptide  (cytoplasm)

19961. r_YBR201W_peptide_translation
   850 H2O + 425 ATP + 425 GTP + 8 Ala-tRNA(Ala) + 8 Arg-tRNA(Arg) + 13 Asn-tRNA(Asn) + 10 Asp-tRNA(Asp) + 3 Cys-tRNA(Cys) + 3 Gln-tRNA(Gln) + 6 Glu-tRNA(Glu) + 13 Gly-tRNA(Gly) + 3 His-tRNA(His) + 21 Ile-tRNA(Ile) + 26 Leu-tRNA(Leu) + 10 Lys-tRNA(Lys) + 10 Met-tRNA(Met) + 13 Phe-tRNA(Phe) + 8 Pro-tRNA(Pro) + 14 Ser-tRNA(Ser) + 7 Thr-tRNA(Thr) + 5 Trp-tRNA(Trp) + 14 Tyr-tRNA(Tyr) + 17 Val-tRNA(Val) -> 850 H+ + 850 phosphate + 425 ADP + 425 GDP + 8 tRNA(Ala) + 8 tRNA(Arg) + 13 tRNA(Asn) + 10 tRNA(Asp) + 3 tRNA(Cys) + 3 tRNA(Gln) + 6 tRNA(Glu) + 13 tRNA(Gly) + 3 tRNA(His) + 21 tRNA(Ile) + 26 tRNA(Leu) + 10 tRNA(Lys) + 10 tRNA(Met) + 13 tRNA(Phe) + 8 tRNA(Pro) + 14 tRNA(Ser) + 7 tRNA(Thr) + 5 tRNA(Trp) + 14 tRNA(Tyr) + 17 tRNA(Val) + YBR201W_peptide  (cytoplasm)

19962. r_YBR254C_peptide_translation
   706 H2O + 353 ATP + 353 GTP + 9 Ala-tRNA(Ala) + 7 Arg-tRNA(Arg) + 17 Asn-tRNA(Asn) + 10 Asp-tRNA(Asp) + Cys-tRNA(Cys) + 7 Gln-tRNA(Gln) + 7 Glu-tRNA(Glu) + 14 Gly-tRNA(Gly) + 5 His-tRNA(His) + 12 Ile-tRNA(Ile) + 13 Leu-tRNA(Leu) + 9 Lys-tRNA(Lys) + 6 Met-tRNA(Met) + 10 Phe-tRNA(Phe) + 9 Pro-tRNA(Pro) + 13 Ser-tRNA(Ser) + 7 Thr-tRNA(Thr) + Trp-tRNA(Trp) + 9 Tyr-tRNA(Tyr) + 10 Val-tRNA(Val) -> 706 H+ + 706 phosphate + 353 ADP + 353 GDP + 9 tRNA(Ala) + 7 tRNA(Arg) + 17 tRNA(Asn) + 10 tRNA(Asp) + tRNA(Cys) + 7 tRNA(Gln) + 7 tRNA(Glu) + 14 tRNA(Gly) + 5 tRNA(His) + 12 tRNA(Ile) + 13 tRNA(Leu) + 9 tRNA(Lys) + 6 tRNA(Met) + 10 tRNA(Phe) + 9 tRNA(Pro) + 13 tRNA(Ser) + 7 tRNA(Thr) + tRNA(Trp) + 9 tRNA(Tyr) + 10 tRNA(Val) + YBR254C_peptide  (cytoplasm)

19963. r_YBR283C_peptide_translation
   1966 H2O + 983 ATP + 983 GTP + 36 Ala-tRNA(Ala) + 13 Arg-tRNA(Arg) + 20 Asn-tRNA(Asn) + 15 Asp-tRNA(Asp) + 4 Cys-tRNA(Cys) + 22 Gln-tRNA(Gln) + 18 Glu-tRNA(Glu) + 42 Gly-tRNA(Gly) + 4 His-tRNA(His) + 56 Ile-tRNA(Ile) + 60 Leu-tRNA(Leu) + 22 Lys-tRNA(Lys) + 6 Met-tRNA(Met) + 35 Phe-tRNA(Phe) + 22 Pro-tRNA(Pro) + 27 Ser-tRNA(Ser) + 31 Thr-tRNA(Thr) + 2 Trp-tRNA(Trp) + 14 Tyr-tRNA(Tyr) + 42 Val-tRNA(Val) -> 1966 H+ + 1966 phosphate + 983 ADP + 983 GDP + 36 tRNA(Ala) + 13 tRNA(Arg) + 20 tRNA(Asn) + 15 tRNA(Asp) + 4 tRNA(Cys) + 22 tRNA(Gln) + 18 tRNA(Glu) + 42 tRNA(Gly) + 4 tRNA(His) + 56 tRNA(Ile) + 60 tRNA(Leu) + 22 tRNA(Lys) + 6 tRNA(Met) + 35 tRNA(Phe) + 22 tRNA(Pro) + 27 tRNA(Ser) + 31 tRNA(Thr) + 2 tRNA(Trp) + 14 tRNA(Tyr) + 42 tRNA(Val) + YBR283C_peptide  (cytoplasm)

19964. r_YBR288C_peptide_translation
   1938 H2O + 969 ATP + 969 GTP + 15 Ala-tRNA(Ala) + 17 Arg-tRNA(Arg) + 33 Asn-tRNA(Asn) + 30 Asp-tRNA(Asp) + 7 Cys-tRNA(Cys) + 25 Gln-tRNA(Gln) + 27 Glu-tRNA(Glu) + 27 Gly-tRNA(Gly) + 10 His-tRNA(His) + 36 Ile-tRNA(Ile) + 50 Leu-tRNA(Leu) + 35 Lys-tRNA(Lys) + 8 Met-tRNA(Met) + 22 Phe-tRNA(Phe) + 15 Pro-tRNA(Pro) + 45 Ser-tRNA(Ser) + 25 Thr-tRNA(Thr) + 4 Trp-tRNA(Trp) + 20 Tyr-tRNA(Tyr) + 33 Val-tRNA(Val) -> 1938 H+ + 1938 phosphate + 969 ADP + 969 GDP + 15 tRNA(Ala) + 17 tRNA(Arg) + 33 tRNA(Asn) + 30 tRNA(Asp) + 7 tRNA(Cys) + 25 tRNA(Gln) + 27 tRNA(Glu) + 27 tRNA(Gly) + 10 tRNA(His) + 36 tRNA(Ile) + 50 tRNA(Leu) + 35 tRNA(Lys) + 8 tRNA(Met) + 22 tRNA(Phe) + 15 tRNA(Pro) + 45 tRNA(Ser) + 25 tRNA(Thr) + 4 tRNA(Trp) + 20 tRNA(Tyr) + 33 tRNA(Val) + YBR288C_peptide  (cytoplasm)

19965. r_YCL001W_peptide_translation
   758 H2O + 379 ATP + 379 GTP + 6 Ala-tRNA(Ala) + 9 Arg-tRNA(Arg) + 8 Asn-tRNA(Asn) + 8 Asp-tRNA(Asp) + 2 Cys-tRNA(Cys) + 6 Gln-tRNA(Gln) + 10 Glu-tRNA(Glu) + 9 Gly-tRNA(Gly) + 4 His-tRNA(His) + 14 Ile-tRNA(Ile) + 27 Leu-tRNA(Leu) + 11 Lys-tRNA(Lys) + 11 Met-tRNA(Met) + 15 Phe-tRNA(Phe) + 8 Pro-tRNA(Pro) + 13 Ser-tRNA(Ser) + 8 Thr-tRNA(Thr) + 4 Trp-tRNA(Trp) + 10 Tyr-tRNA(Tyr) + 6 Val-tRNA(Val) -> 758 H+ + 758 phosphate + 379 ADP + 379 GDP + 6 tRNA(Ala) + 9 tRNA(Arg) + 8 tRNA(Asn) + 8 tRNA(Asp) + 2 tRNA(Cys) + 6 tRNA(Gln) + 10 tRNA(Glu) + 9 tRNA(Gly) + 4 tRNA(His) + 14 tRNA(Ile) + 27 tRNA(Leu) + 11 tRNA(Lys) + 11 tRNA(Met) + 15 tRNA(Phe) + 8 tRNA(Pro) + 13 tRNA(Ser) + 8 tRNA(Thr) + 4 tRNA(Trp) + 10 tRNA(Tyr) + 6 tRNA(Val) + YCL001W_peptide  (cytoplasm)

19966. r_YCR017C_peptide_translation
   3818 H2O + 1909 ATP + 1909 GTP + 63 Ala-tRNA(Ala) + 31 Arg-tRNA(Arg) + 34 Asn-tRNA(Asn) + 41 Asp-tRNA(Asp) + 9 Cys-tRNA(Cys) + 25 Gln-tRNA(Gln) + 41 Glu-tRNA(Glu) + 66 Gly-tRNA(Gly) + 25 His-tRNA(His) + 73 Ile-tRNA(Ile) + 107 Leu-tRNA(Leu) + 34 Lys-tRNA(Lys) + 25 Met-tRNA(Met) + 65 Phe-tRNA(Phe) + 41 Pro-tRNA(Pro) + 70 Ser-tRNA(Ser) + 63 Thr-tRNA(Thr) + 23 Trp-tRNA(Trp) + 54 Tyr-tRNA(Tyr) + 64 Val-tRNA(Val) -> 3818 H+ + 3818 phosphate + 1909 ADP + 1909 GDP + 63 tRNA(Ala) + 31 tRNA(Arg) + 34 tRNA(Asn) + 41 tRNA(Asp) + 9 tRNA(Cys) + 25 tRNA(Gln) + 41 tRNA(Glu) + 66 tRNA(Gly) + 25 tRNA(His) + 73 tRNA(Ile) + 107 tRNA(Leu) + 34 tRNA(Lys) + 25 tRNA(Met) + 65 tRNA(Phe) + 41 tRNA(Pro) + 70 tRNA(Ser) + 63 tRNA(Thr) + 23 tRNA(Trp) + 54 tRNA(Tyr) + 64 tRNA(Val) + YCR017C_peptide  (cytoplasm)

19967. r_YCR044C_peptide_translation
   1434 H2O + 717 ATP + 717 GTP + 20 Ala-tRNA(Ala) + 18 Arg-tRNA(Arg) + 12 Asn-tRNA(Asn) + 18 Asp-tRNA(Asp) + 12 Cys-tRNA(Cys) + 13 Gln-tRNA(Gln) + 16 Glu-tRNA(Glu) + 12 Gly-tRNA(Gly) + 11 His-tRNA(His) + 31 Ile-tRNA(Ile) + 37 Leu-tRNA(Leu) + 13 Lys-tRNA(Lys) + 11 Met-tRNA(Met) + 33 Phe-tRNA(Phe) + 10 Pro-tRNA(Pro) + 20 Ser-tRNA(Ser) + 20 Thr-tRNA(Thr) + 11 Trp-tRNA(Trp) + 22 Tyr-tRNA(Tyr) + 18 Val-tRNA(Val) -> 1434 H+ + 1434 phosphate + 717 ADP + 717 GDP + 20 tRNA(Ala) + 18 tRNA(Arg) + 12 tRNA(Asn) + 18 tRNA(Asp) + 12 tRNA(Cys) + 13 tRNA(Gln) + 16 tRNA(Glu) + 12 tRNA(Gly) + 11 tRNA(His) + 31 tRNA(Ile) + 37 tRNA(Leu) + 13 tRNA(Lys) + 11 tRNA(Met) + 33 tRNA(Phe) + 10 tRNA(Pro) + 20 tRNA(Ser) + 20 tRNA(Thr) + 11 tRNA(Trp) + 22 tRNA(Tyr) + 18 tRNA(Val) + YCR044C_peptide  (cytoplasm)

19968. r_YCR067C_peptide_translation
   4266 H2O + 2133 ATP + 2133 GTP + 68 Ala-tRNA(Ala) + 25 Arg-tRNA(Arg) + 65 Asn-tRNA(Asn) + 56 Asp-tRNA(Asp) + 2 Cys-tRNA(Cys) + 21 Gln-tRNA(Gln) + 71 Glu-tRNA(Glu) + 36 Gly-tRNA(Gly) + 17 His-tRNA(His) + 76 Ile-tRNA(Ile) + 77 Leu-tRNA(Leu) + 45 Lys-tRNA(Lys) + 17 Met-tRNA(Met) + 44 Phe-tRNA(Phe) + 49 Pro-tRNA(Pro) + 195 Ser-tRNA(Ser) + 102 Thr-tRNA(Thr) + 2 Trp-tRNA(Trp) + 19 Tyr-tRNA(Tyr) + 79 Val-tRNA(Val) -> 4266 H+ + 4266 phosphate + 2133 ADP + 2133 GDP + 68 tRNA(Ala) + 25 tRNA(Arg) + 65 tRNA(Asn) + 56 tRNA(Asp) + 2 tRNA(Cys) + 21 tRNA(Gln) + 71 tRNA(Glu) + 36 tRNA(Gly) + 17 tRNA(His) + 76 tRNA(Ile) + 77 tRNA(Leu) + 45 tRNA(Lys) + 17 tRNA(Met) + 44 tRNA(Phe) + 49 tRNA(Pro) + 195 tRNA(Ser) + 102 tRNA(Thr) + 2 tRNA(Trp) + 19 tRNA(Tyr) + 79 tRNA(Val) + YCR067C_peptide  (cytoplasm)

19969. r_YDL058W_peptide_translation
   7166 H2O + 3583 ATP + 3583 GTP + 85 Ala-tRNA(Ala) + 60 Arg-tRNA(Arg) + 114 Asn-tRNA(Asn) + 112 Asp-tRNA(Asp) + 9 Cys-tRNA(Cys) + 89 Gln-tRNA(Gln) + 256 Glu-tRNA(Glu) + 36 Gly-tRNA(Gly) + 22 His-tRNA(His) + 116 Ile-tRNA(Ile) + 216 Leu-tRNA(Leu) + 204 Lys-tRNA(Lys) + 27 Met-tRNA(Met) + 50 Phe-tRNA(Phe) + 28 Pro-tRNA(Pro) + 158 Ser-tRNA(Ser) + 100 Thr-tRNA(Thr) + 7 Trp-tRNA(Trp) + 34 Tyr-tRNA(Tyr) + 68 Val-tRNA(Val) -> 7166 H+ + 7166 phosphate + 3583 ADP + 3583 GDP + 85 tRNA(Ala) + 60 tRNA(Arg) + 114 tRNA(Asn) + 112 tRNA(Asp) + 9 tRNA(Cys) + 89 tRNA(Gln) + 256 tRNA(Glu) + 36 tRNA(Gly) + 22 tRNA(His) + 116 tRNA(Ile) + 216 tRNA(Leu) + 204 tRNA(Lys) + 27 tRNA(Met) + 50 tRNA(Phe) + 28 tRNA(Pro) + 158 tRNA(Ser) + 100 tRNA(Thr) + 7 tRNA(Trp) + 34 tRNA(Tyr) + 68 tRNA(Val) + YDL058W_peptide  (cytoplasm)

19970. r_YDL092W_peptide_translation
   590 H2O + 295 ATP + 295 GTP + 7 Ala-tRNA(Ala) + 5 Arg-tRNA(Arg) + 8 Asn-tRNA(Asn) + 7 Asp-tRNA(Asp) + 2 Cys-tRNA(Cys) + 4 Gln-tRNA(Gln) + 9 Glu-tRNA(Glu) + 8 Gly-tRNA(Gly) + 4 His-tRNA(His) + 6 Ile-tRNA(Ile) + 9 Leu-tRNA(Leu) + 23 Lys-tRNA(Lys) + 4 Met-tRNA(Met) + 6 Phe-tRNA(Phe) + 5 Pro-tRNA(Pro) + 17 Ser-tRNA(Ser) + 9 Thr-tRNA(Thr) + Trp-tRNA(Trp) + 4 Tyr-tRNA(Tyr) + 9 Val-tRNA(Val) -> 590 H+ + 590 phosphate + 295 ADP + 295 GDP + 7 tRNA(Ala) + 5 tRNA(Arg) + 8 tRNA(Asn) + 7 tRNA(Asp) + 2 tRNA(Cys) + 4 tRNA(Gln) + 9 tRNA(Glu) + 8 tRNA(Gly) + 4 tRNA(His) + 6 tRNA(Ile) + 9 tRNA(Leu) + 23 tRNA(Lys) + 4 tRNA(Met) + 6 tRNA(Phe) + 5 tRNA(Pro) + 17 tRNA(Ser) + 9 tRNA(Thr) + tRNA(Trp) + 4 tRNA(Tyr) + 9 tRNA(Val) + YDL092W_peptide  (cytoplasm)

19971. r_YDL099W_peptide_translation
   1370 H2O + 685 ATP + 685 GTP + 20 Ala-tRNA(Ala) + 9 Arg-tRNA(Arg) + 33 Asn-tRNA(Asn) + 25 Asp-tRNA(Asp) + 22 Gln-tRNA(Gln) + 51 Glu-tRNA(Glu) + 15 Gly-tRNA(Gly) + His-tRNA(His) + 14 Ile-tRNA(Ile) + 19 Leu-tRNA(Leu) + 37 Lys-tRNA(Lys) + 8 Met-tRNA(Met) + 6 Phe-tRNA(Phe) + 8 Pro-tRNA(Pro) + 25 Ser-tRNA(Ser) + 30 Thr-tRNA(Thr) + 3 Trp-tRNA(Trp) + 16 Val-tRNA(Val) -> 1370 H+ + 1370 phosphate + 685 ADP + 685 GDP + 20 tRNA(Ala) + 9 tRNA(Arg) + 33 tRNA(Asn) + 25 tRNA(Asp) + 22 tRNA(Gln) + 51 tRNA(Glu) + 15 tRNA(Gly) + tRNA(His) + 14 tRNA(Ile) + 19 tRNA(Leu) + 37 tRNA(Lys) + 8 tRNA(Met) + 6 tRNA(Phe) + 8 tRNA(Pro) + 25 tRNA(Ser) + 30 tRNA(Thr) + 3 tRNA(Trp) + 16 tRNA(Val) + YDL099W_peptide  (cytoplasm)

19972. r_YDL126C_peptide_translation
   3346 H2O + 1673 ATP + 1673 GTP + 81 Ala-tRNA(Ala) + 51 Arg-tRNA(Arg) + 42 Asn-tRNA(Asn) + 69 Asp-tRNA(Asp) + 4 Cys-tRNA(Cys) + 20 Gln-tRNA(Gln) + 73 Glu-tRNA(Glu) + 59 Gly-tRNA(Gly) + 11 His-tRNA(His) + 51 Ile-tRNA(Ile) + 69 Leu-tRNA(Leu) + 49 Lys-tRNA(Lys) + 24 Met-tRNA(Met) + 28 Phe-tRNA(Phe) + 41 Pro-tRNA(Pro) + 40 Ser-tRNA(Ser) + 39 Thr-tRNA(Thr) + 3 Trp-tRNA(Trp) + 18 Tyr-tRNA(Tyr) + 64 Val-tRNA(Val) -> 3346 H+ + 3346 phosphate + 1673 ADP + 1673 GDP + 81 tRNA(Ala) + 51 tRNA(Arg) + 42 tRNA(Asn) + 69 tRNA(Asp) + 4 tRNA(Cys) + 20 tRNA(Gln) + 73 tRNA(Glu) + 59 tRNA(Gly) + 11 tRNA(His) + 51 tRNA(Ile) + 69 tRNA(Leu) + 49 tRNA(Lys) + 24 tRNA(Met) + 28 tRNA(Phe) + 41 tRNA(Pro) + 40 tRNA(Ser) + 39 tRNA(Thr) + 3 tRNA(Trp) + 18 tRNA(Tyr) + 64 tRNA(Val) + YDL126C_peptide  (cytoplasm)

19973. r_YDL145C_peptide_translation
   4810 H2O + 2405 ATP + 2405 GTP + 91 Ala-tRNA(Ala) + 55 Arg-tRNA(Arg) + 55 Asn-tRNA(Asn) + 75 Asp-tRNA(Asp) + 11 Cys-tRNA(Cys) + 52 Gln-tRNA(Gln) + 86 Glu-tRNA(Glu) + 62 Gly-tRNA(Gly) + 30 His-tRNA(His) + 82 Ile-tRNA(Ile) + 112 Leu-tRNA(Leu) + 79 Lys-tRNA(Lys) + 20 Met-tRNA(Met) + 52 Phe-tRNA(Phe) + 51 Pro-tRNA(Pro) + 81 Ser-tRNA(Ser) + 67 Thr-tRNA(Thr) + 19 Trp-tRNA(Trp) + 38 Tyr-tRNA(Tyr) + 84 Val-tRNA(Val) -> 4810 H+ + 4810 phosphate + 2405 ADP + 2405 GDP + 91 tRNA(Ala) + 55 tRNA(Arg) + 55 tRNA(Asn) + 75 tRNA(Asp) + 11 tRNA(Cys) + 52 tRNA(Gln) + 86 tRNA(Glu) + 62 tRNA(Gly) + 30 tRNA(His) + 82 tRNA(Ile) + 112 tRNA(Leu) + 79 tRNA(Lys) + 20 tRNA(Met) + 52 tRNA(Phe) + 51 tRNA(Pro) + 81 tRNA(Ser) + 67 tRNA(Thr) + 19 tRNA(Trp) + 38 tRNA(Tyr) + 84 tRNA(Val) + YDL145C_peptide  (cytoplasm)

19974. r_YDL192W_peptide_translation
   730 H2O + 365 ATP + 365 GTP + 11 Ala-tRNA(Ala) + 12 Arg-tRNA(Arg) + 12 Asn-tRNA(Asn) + 7 Asp-tRNA(Asp) + Cys-tRNA(Cys) + 5 Gln-tRNA(Gln) + 14 Glu-tRNA(Glu) + 15 Gly-tRNA(Gly) + 2 His-tRNA(His) + 11 Ile-tRNA(Ile) + 19 Leu-tRNA(Leu) + 9 Lys-tRNA(Lys) + 7 Met-tRNA(Met) + 8 Phe-tRNA(Phe) + 3 Pro-tRNA(Pro) + 12 Ser-tRNA(Ser) + 12 Thr-tRNA(Thr) + 5 Trp-tRNA(Trp) + 5 Tyr-tRNA(Tyr) + 12 Val-tRNA(Val) -> 730 H+ + 730 phosphate + 365 ADP + 365 GDP + 11 tRNA(Ala) + 12 tRNA(Arg) + 12 tRNA(Asn) + 7 tRNA(Asp) + tRNA(Cys) + 5 tRNA(Gln) + 14 tRNA(Glu) + 15 tRNA(Gly) + 2 tRNA(His) + 11 tRNA(Ile) + 19 tRNA(Leu) + 9 tRNA(Lys) + 7 tRNA(Met) + 8 tRNA(Phe) + 3 tRNA(Pro) + 12 tRNA(Ser) + 12 tRNA(Thr) + 5 tRNA(Trp) + 5 tRNA(Tyr) + 12 tRNA(Val) + YDL192W_peptide  (cytoplasm)

19975. r_YDL195W_peptide_translation
   5098 H2O + 2549 ATP + 2549 GTP + 107 Ala-tRNA(Ala) + 27 Arg-tRNA(Arg) + 100 Asn-tRNA(Asn) + 59 Asp-tRNA(Asp) + 7 Cys-tRNA(Cys) + 57 Gln-tRNA(Gln) + 75 Glu-tRNA(Glu) + 53 Gly-tRNA(Gly) + 22 His-tRNA(His) + 60 Ile-tRNA(Ile) + 110 Leu-tRNA(Leu) + 82 Lys-tRNA(Lys) + 21 Met-tRNA(Met) + 43 Phe-tRNA(Phe) + 111 Pro-tRNA(Pro) + 141 Ser-tRNA(Ser) + 94 Thr-tRNA(Thr) + 19 Trp-tRNA(Trp) + 25 Tyr-tRNA(Tyr) + 61 Val-tRNA(Val) -> 5098 H+ + 5098 phosphate + 2549 ADP + 2549 GDP + 107 tRNA(Ala) + 27 tRNA(Arg) + 100 tRNA(Asn) + 59 tRNA(Asp) + 7 tRNA(Cys) + 57 tRNA(Gln) + 75 tRNA(Glu) + 53 tRNA(Gly) + 22 tRNA(His) + 60 tRNA(Ile) + 110 tRNA(Leu) + 82 tRNA(Lys) + 21 tRNA(Met) + 43 tRNA(Phe) + 111 tRNA(Pro) + 141 tRNA(Ser) + 94 tRNA(Thr) + 19 tRNA(Trp) + 25 tRNA(Tyr) + 61 tRNA(Val) + YDL195W_peptide  (cytoplasm)

19976. r_YDL229W_peptide_translation
   2458 H2O + 1229 ATP + 1229 GTP + 62 Ala-tRNA(Ala) + 29 Arg-tRNA(Arg) + 22 Asn-tRNA(Asn) + 38 Asp-tRNA(Asp) + 3 Cys-tRNA(Cys) + 24 Gln-tRNA(Gln) + 50 Glu-tRNA(Glu) + 42 Gly-tRNA(Gly) + 5 His-tRNA(His) + 35 Ile-tRNA(Ile) + 51 Leu-tRNA(Leu) + 47 Lys-tRNA(Lys) + 11 Met-tRNA(Met) + 26 Phe-tRNA(Phe) + 20 Pro-tRNA(Pro) + 43 Ser-tRNA(Ser) + 45 Thr-tRNA(Thr) + Trp-tRNA(Trp) + 9 Tyr-tRNA(Tyr) + 51 Val-tRNA(Val) -> 2458 H+ + 2458 phosphate + 1229 ADP + 1229 GDP + 62 tRNA(Ala) + 29 tRNA(Arg) + 22 tRNA(Asn) + 38 tRNA(Asp) + 3 tRNA(Cys) + 24 tRNA(Gln) + 50 tRNA(Glu) + 42 tRNA(Gly) + 5 tRNA(His) + 35 tRNA(Ile) + 51 tRNA(Leu) + 47 tRNA(Lys) + 11 tRNA(Met) + 26 tRNA(Phe) + 20 tRNA(Pro) + 43 tRNA(Ser) + 45 tRNA(Thr) + tRNA(Trp) + 9 tRNA(Tyr) + 51 tRNA(Val) + YDL229W_peptide  (cytoplasm)

19977. r_YDL232W_peptide_translation
   150 H2O + 75 ATP + 75 GTP + 2 Ala-tRNA(Ala) + 2 Asn-tRNA(Asn) + 2 Asp-tRNA(Asp) + Gln-tRNA(Gln) + Glu-tRNA(Glu) + Gly-tRNA(Gly) + His-tRNA(His) + 5 Ile-tRNA(Ile) + 3 Leu-tRNA(Leu) + Lys-tRNA(Lys) + 5 Met-tRNA(Met) + Phe-tRNA(Phe) + Pro-tRNA(Pro) + 4 Ser-tRNA(Ser) + 3 Thr-tRNA(Thr) + Tyr-tRNA(Tyr) + 3 Val-tRNA(Val) -> 150 H+ + 150 phosphate + 75 ADP + 75 GDP + 2 tRNA(Ala) + 2 tRNA(Asn) + 2 tRNA(Asp) + tRNA(Gln) + tRNA(Glu) + tRNA(Gly) + tRNA(His) + 5 tRNA(Ile) + 3 tRNA(Leu) + tRNA(Lys) + 5 tRNA(Met) + tRNA(Phe) + tRNA(Pro) + 4 tRNA(Ser) + 3 tRNA(Thr) + tRNA(Tyr) + 3 tRNA(Val) + YDL232W_peptide  (cytoplasm)

19978. r_YDR057W_peptide_translation
   2174 H2O + 1087 ATP + 1087 GTP + 26 Ala-tRNA(Ala) + 19 Arg-tRNA(Arg) + 46 Asn-tRNA(Asn) + 37 Asp-tRNA(Asp) + 9 Cys-tRNA(Cys) + 20 Gln-tRNA(Gln) + 50 Glu-tRNA(Glu) + 30 Gly-tRNA(Gly) + 8 His-tRNA(His) + 47 Ile-tRNA(Ile) + 48 Leu-tRNA(Leu) + 27 Lys-tRNA(Lys) + 14 Met-tRNA(Met) + 21 Phe-tRNA(Phe) + 15 Pro-tRNA(Pro) + 42 Ser-tRNA(Ser) + 31 Thr-tRNA(Thr) + 5 Trp-tRNA(Trp) + 19 Tyr-tRNA(Tyr) + 29 Val-tRNA(Val) -> 2174 H+ + 2174 phosphate + 1087 ADP + 1087 GDP + 26 tRNA(Ala) + 19 tRNA(Arg) + 46 tRNA(Asn) + 37 tRNA(Asp) + 9 tRNA(Cys) + 20 tRNA(Gln) + 50 tRNA(Glu) + 30 tRNA(Gly) + 8 tRNA(His) + 47 tRNA(Ile) + 48 tRNA(Leu) + 27 tRNA(Lys) + 14 tRNA(Met) + 21 tRNA(Phe) + 15 tRNA(Pro) + 42 tRNA(Ser) + 31 tRNA(Thr) + 5 tRNA(Trp) + 19 tRNA(Tyr) + 29 tRNA(Val) + YDR057W_peptide  (cytoplasm)

19979. r_YDR086C_peptide_translation
   326 H2O + 163 ATP + 163 GTP + 7 Ala-tRNA(Ala) + 3 Arg-tRNA(Arg) + 2 Asn-tRNA(Asn) + Asp-tRNA(Asp) + Cys-tRNA(Cys) + 3 Gln-tRNA(Gln) + 8 Glu-tRNA(Glu) + 6 Gly-tRNA(Gly) + His-tRNA(His) + 10 Ile-tRNA(Ile) + 4 Leu-tRNA(Leu) + 11 Lys-tRNA(Lys) + 2 Met-tRNA(Met) + 3 Phe-tRNA(Phe) + 3 Pro-tRNA(Pro) + 2 Ser-tRNA(Ser) + 2 Thr-tRNA(Thr) + 3 Tyr-tRNA(Tyr) + 9 Val-tRNA(Val) -> 326 H+ + 326 phosphate + 163 ADP + 163 GDP + 7 tRNA(Ala) + 3 tRNA(Arg) + 2 tRNA(Asn) + tRNA(Asp) + tRNA(Cys) + 3 tRNA(Gln) + 8 tRNA(Glu) + 6 tRNA(Gly) + tRNA(His) + 10 tRNA(Ile) + 4 tRNA(Leu) + 11 tRNA(Lys) + 2 tRNA(Met) + 3 tRNA(Phe) + 3 tRNA(Pro) + 2 tRNA(Ser) + 2 tRNA(Thr) + 3 tRNA(Tyr) + 9 tRNA(Val) + YDR086C_peptide  (cytoplasm)

19980. r_YDR166C_peptide_translation
   3890 H2O + 1945 ATP + 1945 GTP + 25 Ala-tRNA(Ala) + 33 Arg-tRNA(Arg) + 91 Asn-tRNA(Asn) + 51 Asp-tRNA(Asp) + 14 Cys-tRNA(Cys) + 57 Gln-tRNA(Gln) + 67 Glu-tRNA(Glu) + 32 Gly-tRNA(Gly) + 11 His-tRNA(His) + 93 Ile-tRNA(Ile) + 109 Leu-tRNA(Leu) + 72 Lys-tRNA(Lys) + 15 Met-tRNA(Met) + 52 Phe-tRNA(Phe) + 27 Pro-tRNA(Pro) + 95 Ser-tRNA(Ser) + 54 Thr-tRNA(Thr) + 10 Trp-tRNA(Trp) + 32 Tyr-tRNA(Tyr) + 32 Val-tRNA(Val) -> 3890 H+ + 3890 phosphate + 1945 ADP + 1945 GDP + 25 tRNA(Ala) + 33 tRNA(Arg) + 91 tRNA(Asn) + 51 tRNA(Asp) + 14 tRNA(Cys) + 57 tRNA(Gln) + 67 tRNA(Glu) + 32 tRNA(Gly) + 11 tRNA(His) + 93 tRNA(Ile) + 109 tRNA(Leu) + 72 tRNA(Lys) + 15 tRNA(Met) + 52 tRNA(Phe) + 27 tRNA(Pro) + 95 tRNA(Ser) + 54 tRNA(Thr) + 10 tRNA(Trp) + 32 tRNA(Tyr) + 32 tRNA(Val) + YDR166C_peptide  (cytoplasm)

19981. r_YDR238C_peptide_translation
   3898 H2O + 1949 ATP + 1949 GTP + 76 Ala-tRNA(Ala) + 37 Arg-tRNA(Arg) + 53 Asn-tRNA(Asn) + 63 Asp-tRNA(Asp) + 10 Cys-tRNA(Cys) + 34 Gln-tRNA(Gln) + 73 Glu-tRNA(Glu) + 33 Gly-tRNA(Gly) + 20 His-tRNA(His) + 76 Ile-tRNA(Ile) + 112 Leu-tRNA(Leu) + 74 Lys-tRNA(Lys) + 21 Met-tRNA(Met) + 33 Phe-tRNA(Phe) + 33 Pro-tRNA(Pro) + 65 Ser-tRNA(Ser) + 56 Thr-tRNA(Thr) + 5 Trp-tRNA(Trp) + 23 Tyr-tRNA(Tyr) + 77 Val-tRNA(Val) -> 3898 H+ + 3898 phosphate + 1949 ADP + 1949 GDP + 76 tRNA(Ala) + 37 tRNA(Arg) + 53 tRNA(Asn) + 63 tRNA(Asp) + 10 tRNA(Cys) + 34 tRNA(Gln) + 73 tRNA(Glu) + 33 tRNA(Gly) + 20 tRNA(His) + 76 tRNA(Ile) + 112 tRNA(Leu) + 74 tRNA(Lys) + 21 tRNA(Met) + 33 tRNA(Phe) + 33 tRNA(Pro) + 65 tRNA(Ser) + 56 tRNA(Thr) + 5 tRNA(Trp) + 23 tRNA(Tyr) + 77 tRNA(Val) + YDR238C_peptide  (cytoplasm)

19982. r_YDR245W_peptide_translation
   1578 H2O + 789 ATP + 789 GTP + 15 Ala-tRNA(Ala) + 26 Arg-tRNA(Arg) + 22 Asn-tRNA(Asn) + 22 Asp-tRNA(Asp) + 5 Cys-tRNA(Cys) + 11 Gln-tRNA(Gln) + 31 Glu-tRNA(Glu) + 19 Gly-tRNA(Gly) + 7 His-tRNA(His) + 24 Ile-tRNA(Ile) + 39 Leu-tRNA(Leu) + 25 Lys-tRNA(Lys) + 11 Met-tRNA(Met) + 20 Phe-tRNA(Phe) + 16 Pro-tRNA(Pro) + 37 Ser-tRNA(Ser) + 16 Thr-tRNA(Thr) + 18 Trp-tRNA(Trp) + 20 Tyr-tRNA(Tyr) + 10 Val-tRNA(Val) -> 1578 H+ + 1578 phosphate + 789 ADP + 789 GDP + 15 tRNA(Ala) + 26 tRNA(Arg) + 22 tRNA(Asn) + 22 tRNA(Asp) + 5 tRNA(Cys) + 11 tRNA(Gln) + 31 tRNA(Glu) + 19 tRNA(Gly) + 7 tRNA(His) + 24 tRNA(Ile) + 39 tRNA(Leu) + 25 tRNA(Lys) + 11 tRNA(Met) + 20 tRNA(Phe) + 16 tRNA(Pro) + 37 tRNA(Ser) + 16 tRNA(Thr) + 18 tRNA(Trp) + 20 tRNA(Tyr) + 10 tRNA(Val) + YDR245W_peptide  (cytoplasm)

19983. r_YDR246W_peptide_translation
   882 H2O + 441 ATP + 441 GTP + 9 Ala-tRNA(Ala) + 8 Arg-tRNA(Arg) + 20 Asn-tRNA(Asn) + 11 Asp-tRNA(Asp) + 2 Cys-tRNA(Cys) + 13 Gln-tRNA(Gln) + 9 Glu-tRNA(Glu) + 11 Gly-tRNA(Gly) + 2 His-tRNA(His) + 15 Ile-tRNA(Ile) + 19 Leu-tRNA(Leu) + 16 Lys-tRNA(Lys) + 9 Met-tRNA(Met) + 11 Phe-tRNA(Phe) + 10 Pro-tRNA(Pro) + 18 Ser-tRNA(Ser) + 18 Thr-tRNA(Thr) + Trp-tRNA(Trp) + 9 Tyr-tRNA(Tyr) + 9 Val-tRNA(Val) -> 882 H+ + 882 phosphate + 441 ADP + 441 GDP + 9 tRNA(Ala) + 8 tRNA(Arg) + 20 tRNA(Asn) + 11 tRNA(Asp) + 2 tRNA(Cys) + 13 tRNA(Gln) + 9 tRNA(Glu) + 11 tRNA(Gly) + 2 tRNA(His) + 15 tRNA(Ile) + 19 tRNA(Leu) + 16 tRNA(Lys) + 9 tRNA(Met) + 11 tRNA(Phe) + 10 tRNA(Pro) + 18 tRNA(Ser) + 18 tRNA(Thr) + tRNA(Trp) + 9 tRNA(Tyr) + 9 tRNA(Val) + YDR246W_peptide  (cytoplasm)

19984. r_YDR292C_peptide_translation
   2490 H2O + 1245 ATP + 1245 GTP + 32 Ala-tRNA(Ala) + 19 Arg-tRNA(Arg) + 46 Asn-tRNA(Asn) + 42 Asp-tRNA(Asp) + 4 Cys-tRNA(Cys) + 35 Gln-tRNA(Gln) + 33 Glu-tRNA(Glu) + 43 Gly-tRNA(Gly) + 13 His-tRNA(His) + 30 Ile-tRNA(Ile) + 60 Leu-tRNA(Leu) + 54 Lys-tRNA(Lys) + 12 Met-tRNA(Met) + 30 Phe-tRNA(Phe) + 13 Pro-tRNA(Pro) + 52 Ser-tRNA(Ser) + 41 Thr-tRNA(Thr) + 5 Trp-tRNA(Trp) + 15 Tyr-tRNA(Tyr) + 43 Val-tRNA(Val) -> 2490 H+ + 2490 phosphate + 1245 ADP + 1245 GDP + 32 tRNA(Ala) + 19 tRNA(Arg) + 46 tRNA(Asn) + 42 tRNA(Asp) + 4 tRNA(Cys) + 35 tRNA(Gln) + 33 tRNA(Glu) + 43 tRNA(Gly) + 13 tRNA(His) + 30 tRNA(Ile) + 60 tRNA(Leu) + 54 tRNA(Lys) + 12 tRNA(Met) + 30 tRNA(Phe) + 13 tRNA(Pro) + 52 tRNA(Ser) + 41 tRNA(Thr) + 5 tRNA(Trp) + 15 tRNA(Tyr) + 43 tRNA(Val) + YDR292C_peptide  (cytoplasm)

19985. r_YDR320C_peptide_translation
   2678 H2O + 1339 ATP + 1339 GTP + 35 Ala-tRNA(Ala) + 19 Arg-tRNA(Arg) + 53 Asn-tRNA(Asn) + 56 Asp-tRNA(Asp) + 2 Cys-tRNA(Cys) + 15 Gln-tRNA(Gln) + 47 Glu-tRNA(Glu) + 18 Gly-tRNA(Gly) + 9 His-tRNA(His) + 43 Ile-tRNA(Ile) + 59 Leu-tRNA(Leu) + 64 Lys-tRNA(Lys) + 15 Met-tRNA(Met) + 25 Phe-tRNA(Phe) + 39 Pro-tRNA(Pro) + 80 Ser-tRNA(Ser) + 45 Thr-tRNA(Thr) + 7 Trp-tRNA(Trp) + 15 Tyr-tRNA(Tyr) + 23 Val-tRNA(Val) -> 2678 H+ + 2678 phosphate + 1339 ADP + 1339 GDP + 35 tRNA(Ala) + 19 tRNA(Arg) + 53 tRNA(Asn) + 56 tRNA(Asp) + 2 tRNA(Cys) + 15 tRNA(Gln) + 47 tRNA(Glu) + 18 tRNA(Gly) + 9 tRNA(His) + 43 tRNA(Ile) + 59 tRNA(Leu) + 64 tRNA(Lys) + 15 tRNA(Met) + 25 tRNA(Phe) + 39 tRNA(Pro) + 80 tRNA(Ser) + 45 tRNA(Thr) + 7 tRNA(Trp) + 15 tRNA(Tyr) + 23 tRNA(Val) + YDR320C_peptide  (cytoplasm)

19986. r_YDR331W_peptide_translation
   1650 H2O + 825 ATP + 825 GTP + 23 Ala-tRNA(Ala) + 16 Arg-tRNA(Arg) + 29 Asn-tRNA(Asn) + 37 Asp-tRNA(Asp) + 4 Cys-tRNA(Cys) + 11 Gln-tRNA(Gln) + 21 Glu-tRNA(Glu) + 12 Gly-tRNA(Gly) + 14 His-tRNA(His) + 30 Ile-tRNA(Ile) + 39 Leu-tRNA(Leu) + 20 Lys-tRNA(Lys) + 12 Met-tRNA(Met) + 25 Phe-tRNA(Phe) + 9 Pro-tRNA(Pro) + 34 Ser-tRNA(Ser) + 27 Thr-tRNA(Thr) + 4 Trp-tRNA(Trp) + 20 Tyr-tRNA(Tyr) + 25 Val-tRNA(Val) -> 1650 H+ + 1650 phosphate + 825 ADP + 825 GDP + 23 tRNA(Ala) + 16 tRNA(Arg) + 29 tRNA(Asn) + 37 tRNA(Asp) + 4 tRNA(Cys) + 11 tRNA(Gln) + 21 tRNA(Glu) + 12 tRNA(Gly) + 14 tRNA(His) + 30 tRNA(Ile) + 39 tRNA(Leu) + 20 tRNA(Lys) + 12 tRNA(Met) + 25 tRNA(Phe) + 9 tRNA(Pro) + 34 tRNA(Ser) + 27 tRNA(Thr) + 4 tRNA(Trp) + 20 tRNA(Tyr) + 25 tRNA(Val) + YDR331W_peptide  (cytoplasm)

19987. r_YDR358W_peptide_translation
   2234 H2O + 1117 ATP + 1117 GTP + 33 Ala-tRNA(Ala) + 22 Arg-tRNA(Arg) + 34 Asn-tRNA(Asn) + 41 Asp-tRNA(Asp) + 4 Cys-tRNA(Cys) + 28 Gln-tRNA(Gln) + 41 Glu-tRNA(Glu) + 22 Gly-tRNA(Gly) + 6 His-tRNA(His) + 31 Ile-tRNA(Ile) + 70 Leu-tRNA(Leu) + 50 Lys-tRNA(Lys) + 10 Met-tRNA(Met) + 14 Phe-tRNA(Phe) + 29 Pro-tRNA(Pro) + 55 Ser-tRNA(Ser) + 27 Thr-tRNA(Thr) + 2 Trp-tRNA(Trp) + 14 Tyr-tRNA(Tyr) + 25 Val-tRNA(Val) -> 2234 H+ + 2234 phosphate + 1117 ADP + 1117 GDP + 33 tRNA(Ala) + 22 tRNA(Arg) + 34 tRNA(Asn) + 41 tRNA(Asp) + 4 tRNA(Cys) + 28 tRNA(Gln) + 41 tRNA(Glu) + 22 tRNA(Gly) + 6 tRNA(His) + 31 tRNA(Ile) + 70 tRNA(Leu) + 50 tRNA(Lys) + 10 tRNA(Met) + 14 tRNA(Phe) + 29 tRNA(Pro) + 55 tRNA(Ser) + 27 tRNA(Thr) + 2 tRNA(Trp) + 14 tRNA(Tyr) + 25 tRNA(Val) + YDR358W_peptide  (cytoplasm)

19988. r_YDR434W_peptide_translation
   2142 H2O + 1071 ATP + 1071 GTP + 25 Ala-tRNA(Ala) + 11 Arg-tRNA(Arg) + 35 Asn-tRNA(Asn) + 33 Asp-tRNA(Asp) + 4 Cys-tRNA(Cys) + 24 Gln-tRNA(Gln) + 34 Glu-tRNA(Glu) + 22 Gly-tRNA(Gly) + 13 His-tRNA(His) + 33 Ile-tRNA(Ile) + 66 Leu-tRNA(Leu) + 25 Lys-tRNA(Lys) + 12 Met-tRNA(Met) + 28 Phe-tRNA(Phe) + 25 Pro-tRNA(Pro) + 43 Ser-tRNA(Ser) + 30 Thr-tRNA(Thr) + 10 Trp-tRNA(Trp) + 22 Tyr-tRNA(Tyr) + 40 Val-tRNA(Val) -> 2142 H+ + 2142 phosphate + 1071 ADP + 1071 GDP + 25 tRNA(Ala) + 11 tRNA(Arg) + 35 tRNA(Asn) + 33 tRNA(Asp) + 4 tRNA(Cys) + 24 tRNA(Gln) + 34 tRNA(Glu) + 22 tRNA(Gly) + 13 tRNA(His) + 33 tRNA(Ile) + 66 tRNA(Leu) + 25 tRNA(Lys) + 12 tRNA(Met) + 28 tRNA(Phe) + 25 tRNA(Pro) + 43 tRNA(Ser) + 30 tRNA(Thr) + 10 tRNA(Trp) + 22 tRNA(Tyr) + 40 tRNA(Val) + YDR434W_peptide  (cytoplasm)

19989. r_YDR472W_peptide_translation
   1138 H2O + 569 ATP + 569 GTP + 17 Ala-tRNA(Ala) + 17 Arg-tRNA(Arg) + 13 Asn-tRNA(Asn) + 12 Asp-tRNA(Asp) + 4 Cys-tRNA(Cys) + 17 Gln-tRNA(Gln) + 16 Glu-tRNA(Glu) + 17 Gly-tRNA(Gly) + 6 His-tRNA(His) + 17 Ile-tRNA(Ile) + 27 Leu-tRNA(Leu) + 11 Lys-tRNA(Lys) + 8 Met-tRNA(Met) + 17 Phe-tRNA(Phe) + 11 Pro-tRNA(Pro) + 37 Ser-tRNA(Ser) + 16 Thr-tRNA(Thr) + Trp-tRNA(Trp) + 10 Tyr-tRNA(Tyr) + 10 Val-tRNA(Val) -> 1138 H+ + 1138 phosphate + 569 ADP + 569 GDP + 17 tRNA(Ala) + 17 tRNA(Arg) + 13 tRNA(Asn) + 12 tRNA(Asp) + 4 tRNA(Cys) + 17 tRNA(Gln) + 16 tRNA(Glu) + 17 tRNA(Gly) + 6 tRNA(His) + 17 tRNA(Ile) + 27 tRNA(Leu) + 11 tRNA(Lys) + 8 tRNA(Met) + 17 tRNA(Phe) + 11 tRNA(Pro) + 37 tRNA(Ser) + 16 tRNA(Thr) + tRNA(Trp) + 10 tRNA(Tyr) + 10 tRNA(Val) + YDR472W_peptide  (cytoplasm)

19990. r_YEL002C_peptide_translation
   1726 H2O + 863 ATP + 863 GTP + 16 Ala-tRNA(Ala) + 17 Arg-tRNA(Arg) + 27 Asn-tRNA(Asn) + 23 Asp-tRNA(Asp) + 4 Cys-tRNA(Cys) + 15 Gln-tRNA(Gln) + 30 Glu-tRNA(Glu) + 22 Gly-tRNA(Gly) + 8 His-tRNA(His) + 27 Ile-tRNA(Ile) + 38 Leu-tRNA(Leu) + 28 Lys-tRNA(Lys) + 3 Met-tRNA(Met) + 28 Phe-tRNA(Phe) + 16 Pro-tRNA(Pro) + 41 Ser-tRNA(Ser) + 27 Thr-tRNA(Thr) + 9 Trp-tRNA(Trp) + 20 Tyr-tRNA(Tyr) + 32 Val-tRNA(Val) -> 1726 H+ + 1726 phosphate + 863 ADP + 863 GDP + 16 tRNA(Ala) + 17 tRNA(Arg) + 27 tRNA(Asn) + 23 tRNA(Asp) + 4 tRNA(Cys) + 15 tRNA(Gln) + 30 tRNA(Glu) + 22 tRNA(Gly) + 8 tRNA(His) + 27 tRNA(Ile) + 38 tRNA(Leu) + 28 tRNA(Lys) + 3 tRNA(Met) + 28 tRNA(Phe) + 16 tRNA(Pro) + 41 tRNA(Ser) + 27 tRNA(Thr) + 9 tRNA(Trp) + 20 tRNA(Tyr) + 32 tRNA(Val) + YEL002C_peptide  (cytoplasm)

19991. r_YEL022W_peptide_translation
   5842 H2O + 2921 ATP + 2921 GTP + 60 Ala-tRNA(Ala) + 46 Arg-tRNA(Arg) + 99 Asn-tRNA(Asn) + 95 Asp-tRNA(Asp) + 17 Cys-tRNA(Cys) + 51 Gln-tRNA(Gln) + 116 Glu-tRNA(Glu) + 53 Gly-tRNA(Gly) + 24 His-tRNA(His) + 139 Ile-tRNA(Ile) + 176 Leu-tRNA(Leu) + 110 Lys-tRNA(Lys) + 23 Met-tRNA(Met) + 78 Phe-tRNA(Phe) + 43 Pro-tRNA(Pro) + 138 Ser-tRNA(Ser) + 91 Thr-tRNA(Thr) + 8 Trp-tRNA(Trp) + 34 Tyr-tRNA(Tyr) + 59 Val-tRNA(Val) -> 5842 H+ + 5842 phosphate + 2921 ADP + 2921 GDP + 60 tRNA(Ala) + 46 tRNA(Arg) + 99 tRNA(Asn) + 95 tRNA(Asp) + 17 tRNA(Cys) + 51 tRNA(Gln) + 116 tRNA(Glu) + 53 tRNA(Gly) + 24 tRNA(His) + 139 tRNA(Ile) + 176 tRNA(Leu) + 110 tRNA(Lys) + 23 tRNA(Met) + 78 tRNA(Phe) + 43 tRNA(Pro) + 138 tRNA(Ser) + 91 tRNA(Thr) + 8 tRNA(Trp) + 34 tRNA(Tyr) + 59 tRNA(Val) + YEL022W_peptide  (cytoplasm)

19992. r_YEL036C_peptide_translation
   2006 H2O + 1003 ATP + 1003 GTP + 18 Ala-tRNA(Ala) + 25 Arg-tRNA(Arg) + 31 Asn-tRNA(Asn) + 41 Asp-tRNA(Asp) + Cys-tRNA(Cys) + 38 Gln-tRNA(Gln) + 33 Glu-tRNA(Glu) + 30 Gly-tRNA(Gly) + 14 His-tRNA(His) + 24 Ile-tRNA(Ile) + 42 Leu-tRNA(Leu) + 28 Lys-tRNA(Lys) + 14 Met-tRNA(Met) + 27 Phe-tRNA(Phe) + 27 Pro-tRNA(Pro) + 33 Ser-tRNA(Ser) + 18 Thr-tRNA(Thr) + 13 Trp-tRNA(Trp) + 16 Tyr-tRNA(Tyr) + 28 Val-tRNA(Val) -> 2006 H+ + 2006 phosphate + 1003 ADP + 1003 GDP + 18 tRNA(Ala) + 25 tRNA(Arg) + 31 tRNA(Asn) + 41 tRNA(Asp) + tRNA(Cys) + 38 tRNA(Gln) + 33 tRNA(Glu) + 30 tRNA(Gly) + 14 tRNA(His) + 24 tRNA(Ile) + 42 tRNA(Leu) + 28 tRNA(Lys) + 14 tRNA(Met) + 27 tRNA(Phe) + 27 tRNA(Pro) + 33 tRNA(Ser) + 18 tRNA(Thr) + 13 tRNA(Trp) + 16 tRNA(Tyr) + 28 tRNA(Val) + YEL036C_peptide  (cytoplasm)

19993. r_YEL037C_peptide_translation
   1598 H2O + 799 ATP + 799 GTP + 48 Ala-tRNA(Ala) + 14 Arg-tRNA(Arg) + 14 Asn-tRNA(Asn) + 22 Asp-tRNA(Asp) + 4 Cys-tRNA(Cys) + 25 Gln-tRNA(Gln) + 46 Glu-tRNA(Glu) + 30 Gly-tRNA(Gly) + 2 His-tRNA(His) + 15 Ile-tRNA(Ile) + 29 Leu-tRNA(Leu) + 15 Lys-tRNA(Lys) + 11 Met-tRNA(Met) + 11 Phe-tRNA(Phe) + 24 Pro-tRNA(Pro) + 29 Ser-tRNA(Ser) + 30 Thr-tRNA(Thr) + 6 Tyr-tRNA(Tyr) + 24 Val-tRNA(Val) -> 1598 H+ + 1598 phosphate + 799 ADP + 799 GDP + 48 tRNA(Ala) + 14 tRNA(Arg) + 14 tRNA(Asn) + 22 tRNA(Asp) + 4 tRNA(Cys) + 25 tRNA(Gln) + 46 tRNA(Glu) + 30 tRNA(Gly) + 2 tRNA(His) + 15 tRNA(Ile) + 29 tRNA(Leu) + 15 tRNA(Lys) + 11 tRNA(Met) + 11 tRNA(Phe) + 24 tRNA(Pro) + 29 tRNA(Ser) + 30 tRNA(Thr) + 6 tRNA(Tyr) + 24 tRNA(Val) + YEL037C_peptide  (cytoplasm)

19994. r_YER001W_peptide_translation
   3054 H2O + 1527 ATP + 1527 GTP + 43 Ala-tRNA(Ala) + 36 Arg-tRNA(Arg) + 46 Asn-tRNA(Asn) + 52 Asp-tRNA(Asp) + 10 Cys-tRNA(Cys) + 25 Gln-tRNA(Gln) + 52 Glu-tRNA(Glu) + 34 Gly-tRNA(Gly) + 24 His-tRNA(His) + 42 Ile-tRNA(Ile) + 66 Leu-tRNA(Leu) + 65 Lys-tRNA(Lys) + 12 Met-tRNA(Met) + 47 Phe-tRNA(Phe) + 30 Pro-tRNA(Pro) + 46 Ser-tRNA(Ser) + 47 Thr-tRNA(Thr) + 13 Trp-tRNA(Trp) + 34 Tyr-tRNA(Tyr) + 39 Val-tRNA(Val) -> 3054 H+ + 3054 phosphate + 1527 ADP + 1527 GDP + 43 tRNA(Ala) + 36 tRNA(Arg) + 46 tRNA(Asn) + 52 tRNA(Asp) + 10 tRNA(Cys) + 25 tRNA(Gln) + 52 tRNA(Glu) + 34 tRNA(Gly) + 24 tRNA(His) + 42 tRNA(Ile) + 66 tRNA(Leu) + 65 tRNA(Lys) + 12 tRNA(Met) + 47 tRNA(Phe) + 30 tRNA(Pro) + 46 tRNA(Ser) + 47 tRNA(Thr) + 13 tRNA(Trp) + 34 tRNA(Tyr) + 39 tRNA(Val) + YER001W_peptide  (cytoplasm)

19995. r_YER008C_peptide_translation
   5350 H2O + 2675 ATP + 2675 GTP + 57 Ala-tRNA(Ala) + 73 Arg-tRNA(Arg) + 102 Asn-tRNA(Asn) + 60 Asp-tRNA(Asp) + 9 Cys-tRNA(Cys) + 69 Gln-tRNA(Gln) + 150 Glu-tRNA(Glu) + 36 Gly-tRNA(Gly) + 28 His-tRNA(His) + 86 Ile-tRNA(Ile) + 132 Leu-tRNA(Leu) + 94 Lys-tRNA(Lys) + 29 Met-tRNA(Met) + 49 Phe-tRNA(Phe) + 46 Pro-tRNA(Pro) + 124 Ser-tRNA(Ser) + 75 Thr-tRNA(Thr) + 13 Trp-tRNA(Trp) + 37 Tyr-tRNA(Tyr) + 68 Val-tRNA(Val) -> 5350 H+ + 5350 phosphate + 2675 ADP + 2675 GDP + 57 tRNA(Ala) + 73 tRNA(Arg) + 102 tRNA(Asn) + 60 tRNA(Asp) + 9 tRNA(Cys) + 69 tRNA(Gln) + 150 tRNA(Glu) + 36 tRNA(Gly) + 28 tRNA(His) + 86 tRNA(Ile) + 132 tRNA(Leu) + 94 tRNA(Lys) + 29 tRNA(Met) + 49 tRNA(Phe) + 46 tRNA(Pro) + 124 tRNA(Ser) + 75 tRNA(Thr) + 13 tRNA(Trp) + 37 tRNA(Tyr) + 68 tRNA(Val) + YER008C_peptide  (cytoplasm)

19996. r_YER019C_A_peptide_translation
   358 H2O + 179 ATP + 179 GTP + 7 Ala-tRNA(Ala) + 5 Arg-tRNA(Arg) + Asn-tRNA(Asn) + 2 Asp-tRNA(Asp) + 7 Gln-tRNA(Gln) + 2 Glu-tRNA(Glu) + 7 Gly-tRNA(Gly) + 2 His-tRNA(His) + 7 Ile-tRNA(Ile) + 9 Leu-tRNA(Leu) + 6 Lys-tRNA(Lys) + 2 Met-tRNA(Met) + 5 Phe-tRNA(Phe) + 3 Pro-tRNA(Pro) + 10 Ser-tRNA(Ser) + 6 Thr-tRNA(Thr) + 2 Tyr-tRNA(Tyr) + 6 Val-tRNA(Val) -> 358 H+ + 358 phosphate + 179 ADP + 179 GDP + 7 tRNA(Ala) + 5 tRNA(Arg) + tRNA(Asn) + 2 tRNA(Asp) + 7 tRNA(Gln) + 2 tRNA(Glu) + 7 tRNA(Gly) + 2 tRNA(His) + 7 tRNA(Ile) + 9 tRNA(Leu) + 6 tRNA(Lys) + 2 tRNA(Met) + 5 tRNA(Phe) + 3 tRNA(Pro) + 10 tRNA(Ser) + 6 tRNA(Thr) + 2 tRNA(Tyr) + 6 tRNA(Val) + YER019C_A_peptide  (cytoplasm)

19997. r_YER083C_peptide_translation
   1146 H2O + 573 ATP + 573 GTP + 26 Ala-tRNA(Ala) + 10 Arg-tRNA(Arg) + 14 Asn-tRNA(Asn) + 11 Asp-tRNA(Asp) + 13 Gln-tRNA(Gln) + 10 Glu-tRNA(Glu) + 12 Gly-tRNA(Gly) + 4 His-tRNA(His) + 14 Ile-tRNA(Ile) + 43 Leu-tRNA(Leu) + 18 Lys-tRNA(Lys) + 6 Met-tRNA(Met) + 11 Phe-tRNA(Phe) + 19 Pro-tRNA(Pro) + 29 Ser-tRNA(Ser) + 19 Thr-tRNA(Thr) + 5 Trp-tRNA(Trp) + 9 Tyr-tRNA(Tyr) + 13 Val-tRNA(Val) -> 1146 H+ + 1146 phosphate + 573 ADP + 573 GDP + 26 tRNA(Ala) + 10 tRNA(Arg) + 14 tRNA(Asn) + 11 tRNA(Asp) + 13 tRNA(Gln) + 10 tRNA(Glu) + 12 tRNA(Gly) + 4 tRNA(His) + 14 tRNA(Ile) + 43 tRNA(Leu) + 18 tRNA(Lys) + 6 tRNA(Met) + 11 tRNA(Phe) + 19 tRNA(Pro) + 29 tRNA(Ser) + 19 tRNA(Thr) + 5 tRNA(Trp) + 9 tRNA(Tyr) + 13 tRNA(Val) + YER083C_peptide  (cytoplasm)

19998. r_YER087C_B_peptide_translation
   334 H2O + 167 ATP + 167 GTP + 7 Ala-tRNA(Ala) + 3 Arg-tRNA(Arg) + 4 Asn-tRNA(Asn) + 2 Asp-tRNA(Asp) + 4 Gln-tRNA(Gln) + Glu-tRNA(Glu) + 6 Gly-tRNA(Gly) + His-tRNA(His) + 4 Ile-tRNA(Ile) + 8 Leu-tRNA(Leu) + 8 Lys-tRNA(Lys) + 2 Met-tRNA(Met) + 4 Phe-tRNA(Phe) + 5 Pro-tRNA(Pro) + 10 Ser-tRNA(Ser) + 4 Thr-tRNA(Thr) + Tyr-tRNA(Tyr) + 9 Val-tRNA(Val) -> 334 H+ + 334 phosphate + 167 ADP + 167 GDP + 7 tRNA(Ala) + 3 tRNA(Arg) + 4 tRNA(Asn) + 2 tRNA(Asp) + 4 tRNA(Gln) + tRNA(Glu) + 6 tRNA(Gly) + tRNA(His) + 4 tRNA(Ile) + 8 tRNA(Leu) + 8 tRNA(Lys) + 2 tRNA(Met) + 4 tRNA(Phe) + 5 tRNA(Pro) + 10 tRNA(Ser) + 4 tRNA(Thr) + tRNA(Tyr) + 9 tRNA(Val) + YER087C_B_peptide  (cytoplasm)

19999. r_YER100W_peptide_translation
   1006 H2O + 503 ATP + 503 GTP + 14 Ala-tRNA(Ala) + 11 Arg-tRNA(Arg) + 15 Asn-tRNA(Asn) + 15 Asp-tRNA(Asp) + Cys-tRNA(Cys) + 7 Gln-tRNA(Gln) + 19 Glu-tRNA(Glu) + 13 Gly-tRNA(Gly) + 5 His-tRNA(His) + 16 Ile-tRNA(Ile) + 20 Leu-tRNA(Leu) + 19 Lys-tRNA(Lys) + 8 Met-tRNA(Met) + 10 Phe-tRNA(Phe) + 18 Pro-tRNA(Pro) + 17 Ser-tRNA(Ser) + 21 Thr-tRNA(Thr) + 3 Trp-tRNA(Trp) + 10 Tyr-tRNA(Tyr) + 9 Val-tRNA(Val) -> 1006 H+ + 1006 phosphate + 503 ADP + 503 GDP + 14 tRNA(Ala) + 11 tRNA(Arg) + 15 tRNA(Asn) + 15 tRNA(Asp) + tRNA(Cys) + 7 tRNA(Gln) + 19 tRNA(Glu) + 13 tRNA(Gly) + 5 tRNA(His) + 16 tRNA(Ile) + 20 tRNA(Leu) + 19 tRNA(Lys) + 8 tRNA(Met) + 10 tRNA(Phe) + 18 tRNA(Pro) + 17 tRNA(Ser) + 21 tRNA(Thr) + 3 tRNA(Trp) + 10 tRNA(Tyr) + 9 tRNA(Val) + YER100W_peptide  (cytoplasm)

20000. r_YFL005W_peptide_translation
   866 H2O + 433 ATP + 433 GTP + 11 Ala-tRNA(Ala) + 7 Arg-tRNA(Arg) + 16 Asn-tRNA(Asn) + 14 Asp-tRNA(Asp) + 3 Cys-tRNA(Cys) + 6 Gln-tRNA(Gln) + 12 Glu-tRNA(Glu) + 20 Gly-tRNA(Gly) + His-tRNA(His) + 19 Ile-tRNA(Ile) + 16 Leu-tRNA(Leu) + 19 Lys-tRNA(Lys) + 5 Met-tRNA(Met) + 10 Phe-tRNA(Phe) + 2 Pro-tRNA(Pro) + 19 Ser-tRNA(Ser) + 15 Thr-tRNA(Thr) + 2 Trp-tRNA(Trp) + 4 Tyr-tRNA(Tyr) + 15 Val-tRNA(Val) -> 866 H+ + 866 phosphate + 433 ADP + 433 GDP + 11 tRNA(Ala) + 7 tRNA(Arg) + 16 tRNA(Asn) + 14 tRNA(Asp) + 3 tRNA(Cys) + 6 tRNA(Gln) + 12 tRNA(Glu) + 20 tRNA(Gly) + tRNA(His) + 19 tRNA(Ile) + 16 tRNA(Leu) + 19 tRNA(Lys) + 5 tRNA(Met) + 10 tRNA(Phe) + 2 tRNA(Pro) + 19 tRNA(Ser) + 15 tRNA(Thr) + 2 tRNA(Trp) + 4 tRNA(Tyr) + 15 tRNA(Val) + YFL005W_peptide  (cytoplasm)

20001. r_YFL025C_peptide_translation
   4122 H2O + 2061 ATP + 2061 GTP + 52 Ala-tRNA(Ala) + 38 Arg-tRNA(Arg) + 66 Asn-tRNA(Asn) + 47 Asp-tRNA(Asp) + 9 Cys-tRNA(Cys) + 32 Gln-tRNA(Gln) + 51 Glu-tRNA(Glu) + 41 Gly-tRNA(Gly) + 24 His-tRNA(His) + 87 Ile-tRNA(Ile) + 135 Leu-tRNA(Leu) + 51 Lys-tRNA(Lys) + 26 Met-tRNA(Met) + 67 Phe-tRNA(Phe) + 46 Pro-tRNA(Pro) + 90 Ser-tRNA(Ser) + 53 Thr-tRNA(Thr) + 15 Trp-tRNA(Trp) + 43 Tyr-tRNA(Tyr) + 57 Val-tRNA(Val) -> 4122 H+ + 4122 phosphate + 2061 ADP + 2061 GDP + 52 tRNA(Ala) + 38 tRNA(Arg) + 66 tRNA(Asn) + 47 tRNA(Asp) + 9 tRNA(Cys) + 32 tRNA(Gln) + 51 tRNA(Glu) + 41 tRNA(Gly) + 24 tRNA(His) + 87 tRNA(Ile) + 135 tRNA(Leu) + 51 tRNA(Lys) + 26 tRNA(Met) + 67 tRNA(Phe) + 46 tRNA(Pro) + 90 tRNA(Ser) + 53 tRNA(Thr) + 15 tRNA(Trp) + 43 tRNA(Tyr) + 57 tRNA(Val) + YFL025C_peptide  (cytoplasm)

20002. r_YFL038C_peptide_translation
   830 H2O + 415 ATP + 415 GTP + 8 Ala-tRNA(Ala) + 7 Arg-tRNA(Arg) + 12 Asn-tRNA(Asn) + 17 Asp-tRNA(Asp) + 4 Cys-tRNA(Cys) + 9 Gln-tRNA(Gln) + 12 Glu-tRNA(Glu) + 15 Gly-tRNA(Gly) + His-tRNA(His) + 11 Ile-tRNA(Ile) + 20 Leu-tRNA(Leu) + 18 Lys-tRNA(Lys) + 6 Met-tRNA(Met) + 8 Phe-tRNA(Phe) + Pro-tRNA(Pro) + 15 Ser-tRNA(Ser) + 18 Thr-tRNA(Thr) + 2 Trp-tRNA(Trp) + 9 Tyr-tRNA(Tyr) + 14 Val-tRNA(Val) -> 830 H+ + 830 phosphate + 415 ADP + 415 GDP + 8 tRNA(Ala) + 7 tRNA(Arg) + 12 tRNA(Asn) + 17 tRNA(Asp) + 4 tRNA(Cys) + 9 tRNA(Gln) + 12 tRNA(Glu) + 15 tRNA(Gly) + tRNA(His) + 11 tRNA(Ile) + 20 tRNA(Leu) + 18 tRNA(Lys) + 6 tRNA(Met) + 8 tRNA(Phe) + tRNA(Pro) + 15 tRNA(Ser) + 18 tRNA(Thr) + 2 tRNA(Trp) + 9 tRNA(Tyr) + 14 tRNA(Val) + YFL038C_peptide  (cytoplasm)

20003. r_YFR051C_peptide_translation
   2190 H2O + 1095 ATP + 1095 GTP + 45 Ala-tRNA(Ala) + 25 Arg-tRNA(Arg) + 26 Asn-tRNA(Asn) + 35 Asp-tRNA(Asp) + Cys-tRNA(Cys) + 25 Gln-tRNA(Gln) + 42 Glu-tRNA(Glu) + 24 Gly-tRNA(Gly) + 14 His-tRNA(His) + 39 Ile-tRNA(Ile) + 41 Leu-tRNA(Leu) + 28 Lys-tRNA(Lys) + 13 Met-tRNA(Met) + 23 Phe-tRNA(Phe) + 24 Pro-tRNA(Pro) + 64 Ser-tRNA(Ser) + 29 Thr-tRNA(Thr) + 2 Trp-tRNA(Trp) + 16 Tyr-tRNA(Tyr) + 31 Val-tRNA(Val) -> 2190 H+ + 2190 phosphate + 1095 ADP + 1095 GDP + 45 tRNA(Ala) + 25 tRNA(Arg) + 26 tRNA(Asn) + 35 tRNA(Asp) + tRNA(Cys) + 25 tRNA(Gln) + 42 tRNA(Glu) + 24 tRNA(Gly) + 14 tRNA(His) + 39 tRNA(Ile) + 41 tRNA(Leu) + 28 tRNA(Lys) + 13 tRNA(Met) + 23 tRNA(Phe) + 24 tRNA(Pro) + 64 tRNA(Ser) + 29 tRNA(Thr) + 2 tRNA(Trp) + 16 tRNA(Tyr) + 31 tRNA(Val) + YFR051C_peptide  (cytoplasm)

20004. r_YGL020C_peptide_translation
   946 H2O + 473 ATP + 473 GTP + 19 Ala-tRNA(Ala) + 4 Arg-tRNA(Arg) + 12 Asn-tRNA(Asn) + 10 Asp-tRNA(Asp) + 9 Gln-tRNA(Gln) + 14 Glu-tRNA(Glu) + 8 Gly-tRNA(Gly) + 7 His-tRNA(His) + 14 Ile-tRNA(Ile) + 25 Leu-tRNA(Leu) + 25 Lys-tRNA(Lys) + 7 Met-tRNA(Met) + 15 Phe-tRNA(Phe) + 7 Pro-tRNA(Pro) + 17 Ser-tRNA(Ser) + 11 Thr-tRNA(Thr) + 8 Trp-tRNA(Trp) + 7 Tyr-tRNA(Tyr) + 17 Val-tRNA(Val) -> 946 H+ + 946 phosphate + 473 ADP + 473 GDP + 19 tRNA(Ala) + 4 tRNA(Arg) + 12 tRNA(Asn) + 10 tRNA(Asp) + 9 tRNA(Gln) + 14 tRNA(Glu) + 8 tRNA(Gly) + 7 tRNA(His) + 14 tRNA(Ile) + 25 tRNA(Leu) + 25 tRNA(Lys) + 7 tRNA(Met) + 15 tRNA(Phe) + 7 tRNA(Pro) + 17 tRNA(Ser) + 11 tRNA(Thr) + 8 tRNA(Trp) + 7 tRNA(Tyr) + 17 tRNA(Val) + YGL020C_peptide  (cytoplasm)

20005. r_YGL095C_peptide_translation
   2314 H2O + 1157 ATP + 1157 GTP + 19 Ala-tRNA(Ala) + 31 Arg-tRNA(Arg) + 37 Asn-tRNA(Asn) + 39 Asp-tRNA(Asp) + 5 Cys-tRNA(Cys) + 30 Gln-tRNA(Gln) + 45 Glu-tRNA(Glu) + 17 Gly-tRNA(Gly) + 11 His-tRNA(His) + 44 Ile-tRNA(Ile) + 63 Leu-tRNA(Leu) + 45 Lys-tRNA(Lys) + 12 Met-tRNA(Met) + 28 Phe-tRNA(Phe) + 16 Pro-tRNA(Pro) + 47 Ser-tRNA(Ser) + 31 Thr-tRNA(Thr) + 3 Trp-tRNA(Trp) + 19 Tyr-tRNA(Tyr) + 36 Val-tRNA(Val) -> 2314 H+ + 2314 phosphate + 1157 ADP + 1157 GDP + 19 tRNA(Ala) + 31 tRNA(Arg) + 37 tRNA(Asn) + 39 tRNA(Asp) + 5 tRNA(Cys) + 30 tRNA(Gln) + 45 tRNA(Glu) + 17 tRNA(Gly) + 11 tRNA(His) + 44 tRNA(Ile) + 63 tRNA(Leu) + 45 tRNA(Lys) + 12 tRNA(Met) + 28 tRNA(Phe) + 16 tRNA(Pro) + 47 tRNA(Ser) + 31 tRNA(Thr) + 3 tRNA(Trp) + 19 tRNA(Tyr) + 36 tRNA(Val) + YGL095C_peptide  (cytoplasm)